AGORA2 Parabacteroides distasonis CL09T03C24: Galactose metabolism
Organism: Parabacteroides distasonis CL09T03C24
8 reactions and 28 genes.
Reactions are grouped by the subsystem they have in other AGORA2 strains.

reaction | equation | compartment | EC | gene rule | PMID
2-dehydro-3-deoxy-6-phosphogalactonate aldolase | 2-Dehydro-3-deoxy-D-galactonate 6-phosphate ⇌ Glyceraldehyde 3-phosphate + Pyruvate | cytoplasm | 4.1.2.21 | folB or HMPREF1059_RS10275 | -
galactose-6-phosphate isomerase | 6-Phospho-D-galactose ⇌ D-Tagatose 6-phosphate | cytoplasm | 5.3.1.26 | WP_005866983.1 or HMPREF1059_RS14600 | -
3-Ketolactose galactohydrolase | 3-Ketolactose + H2O ⇌ 3-Keto-beta-D-galactose + beta D-glucose | cytoplasm | - | HMPREF1059_RS04025 or WP_005864745.1 or HMPREF1059_RS11420 or HMPREF1059_RS01730 or WP_005862583.1 or WP_005865881.1 or WP_005868047.1 or WP_005865308.1 or HMPREF1059_RS14630 or HMPREF1059_RS08235 or HMPREF1059_RS04030 or HMPREF1059_RS09810 or HMPREF1059_RS19095 or HMPREF1059_RS19645 or HMPREF1059_RS04635 or HMPREF1059_RS04640 or HMPREF1059_RS04750 | -
b-galactosidase | H2O + Lactose → D-Galactose + D-glucose | cytoplasm | 3.2.1.23 | HMPREF1059_RS01730 or HMPREF1059_RS11420 or WP_005862583.1 or WP_005865881.1 or WP_005868047.1 or WP_005865308.1 or WP_005864745.1 or HMPREF1059_RS04025 or HMPREF1059_RS04635 or HMPREF1059_RS04750 or HMPREF1059_RS04640 or HMPREF1059_RS04030 or HMPREF1059_RS14630 or HMPREF1059_RS09810 or HMPREF1059_RS08235 or HMPREF1059_RS19645 or HMPREF1059_RS19095 or HMPREF1059_RS04025 or WP_005864745.1 or HMPREF1059_RS01730 or HMPREF1059_RS11420 or WP_005862583.1 or WP_005865308.1 or WP_005865881.1 or WP_005868047.1 or HMPREF1059_RS19645 or HMPREF1059_RS19095 or HMPREF1059_RS08235 or HMPREF1059_RS14630 or HMPREF1059_RS04030 or HMPREF1059_RS09810 or HMPREF1059_RS04640 or HMPREF1059_RS04750 or HMPREF1059_RS04635 | -
Galactokinase | ATP + D-Galactose → ADP + D-galactopyranose 1-phosphate + H+ | cytoplasm | 2.7.1.6 | WP_005858095.1 or HMPREF1059_RS12820 | -
UDPglucose-Hexose-1-Phosphate Uridylyltransferase | D-galactopyranose 1-phosphate + UDPglucose ⇌ D-Glucose 1-phosphate + UDP-D-galactose(2-) | cytoplasm | 2.7.7.12 | - | -
UTP-Glucose-1-Phosphate Uridylyltransferase | D-Glucose 1-phosphate + H+ + UTP ⇌ Diphosphate + UDPglucose | cytoplasm | 2.7.7.9 | - | -
UDPglucose 4-Epimerase | UDPglucose ⇌ UDP-D-galactose(2-) | cytoplasm | 5.1.3.2 | FQN59_RS20435 or HMPREF1059_RS21915 or HMPREF1059_RS09985 or HMPREF1059_RS09570 or galE | -